AGORA2 Enterococcus faecalis TX0027: Purine synthesis
Organism: Enterococcus faecalis TX0027
11 reactions and 13 genes.

- N6-(1,2-Dicarboxyethyl)-AMP <-> AMP + Fumarate in the cytosol. adenylsuccinate lyase (EC 4.3.2.2), encoded by (WP_002356808.1 or HMPREF9501_RS11215) or (WP_002356808.1 or HMPREF9501_RS11215).
- (S)-2-[5-Amino-1-(5-phospho-D-ribosyl)imidazole-4-carboxamido]succinate <-> 5-Amino-1-(5-Phospho-D-ribosyl)imidazole-4-carboxamide + Fumarate in the cytosol. adenylosuccinate lyase (EC 4.3.2.2), encoded by (HMPREF9501_RS11215 or WP_002356808.1) or (HMPREF9501_RS11215 or WP_002356808.1).
- 10-Formyltetrahydrofolate + 5-Amino-1-(5-Phospho-D-ribosyl)imidazole-4-carboxamide <-> 5-Formamido-1-(5-phospho-D-ribosyl)imidazole-4-carboxamide + 5,6,7,8-Tetrahydrofolate in the cytosol. Phosphoribosylaminoimidazolecarboxamide Formyltransferase (EC 2.1.2.3), encoded by 749498.3.485_12.peg.
- H2O + IMP <-> 5-Formamido-1-(5-phospho-D-ribosyl)imidazole-4-carboxamide in the cytosol. IMP Cyclohydrolase (EC 2.1.2.3, 3.5.4.10), encoded by 749498.3.485_12.peg.
- L-glutamine + H2O + 5-Phospho-alpha-D-ribose 1-diphosphate -> L-glutamate + Diphosphate + 5-Phospho-beta-D-ribosylamine in the cytosol. Glutamine Phosphoribosyldiphosphate Amidotransferase (EC 2.4.2.14), encoded by 749498.3.488.peg.
- ATP + Glycine + 5-Phospho-beta-D-ribosylamine -> ADP + N1-(5-Phospho-D-ribosyl)glycinamide + H+ + phosphate in the cytosol. phosphoribosylglycinamide synthetase (EC 6.3.4.13), encoded by 749498.3.484.peg.
- 10-Formyltetrahydrofolate + N1-(5-Phospho-D-ribosyl)glycinamide -> N2-Formyl-N1-(5-phospho-D-ribosyl)glycinamide + H+ + 5,6,7,8-Tetrahydrofolate in the cytosol. phosphoribosylglycinamide formyltransferase, irreversible (EC 2.1.2.2), encoded by 749498.3.486_3.peg.
- ATP + N2-Formyl-N1-(5-phospho-D-ribosyl)glycinamide + L-glutamine + H2O -> ADP + 2-(Formamido)-N1-(5-phospho-D-ribosyl)acetamidine + L-glutamate + H+ + phosphate in the cytosol. Phosphoribosylformylglycinamidine Synthase (EC 6.3.5.3), encoded by 749498.3.489_5.peg or 749498.3.490_6.peg or 749498.3.491_7.peg.
- ATP + 2-(Formamido)-N1-(5-phospho-D-ribosyl)acetamidine -> ADP + 5-amino-1-(5-phospho-D-ribosyl)imidazole + 2 H+ + phosphate in the cytosol. phosphoribosylaminoimidazole synthase (EC 6.3.3.1), encoded by 749498.3.487_8.peg.
- 5-amino-1-(5-phospho-D-ribosyl)imidazole + ATP + Bicarbonate -> 5-amino-1-(5-phospho-D-ribosyl)imidazole-4-carboxylate + ADP + H+ + phosphate in the cytosol. Phosphoribosylaminoimidazole carboxylase (EC 4.1.1.21), encoded by 749498.3.1515_9.peg or 749498.3.493_9.peg.
- 5-amino-1-(5-phospho-D-ribosyl)imidazole-4-carboxylate + L-aspartate + ATP -> (S)-2-[5-Amino-1-(5-phospho-D-ribosyl)imidazole-4-carboxamido]succinate + ADP + H+ + phosphate in the cytosol. phosphoribosylaminoimidazolesuccinocarboxamide synthase (EC 6.3.2.6), encoded by 749498.3.492_10.peg.